One subsystem of Gut microbiome atlas model msp_0071, a genome-scale metabolic model of Roseburia hominis (metagenomic species pangenome msp_0071): 14 reactions.
The model file names no subsystems; reactions are grouped by the subsystem or pathway that their identifiers have in BiGG, VMH, KEGG or MetaCyc, so a group may be only a fragment of its pathway.

- L-Fuculose1-phosphate <-> Glycerone-phosphate + L-Lactaldehyde in the cytosol. L-Fuculose-1-phosphate lactaldehyde-lyase (EC 4.1.2.17), no gene assigned.
- L-Rhamnulose 1-phosphate <-> Glycerone-phosphate + L-Lactaldehyde in the cytosol. L-Rhamnulose-1-phosphate lactaldehyde-lyase (EC 4.1.2.19), no gene assigned.
- L-Rhamnose <-> L-Rhamnulose in the cytosol. L-Rhamnose ketol-isomerase (EC 5.3.1.14), no gene assigned.
- ATP + L-Rhamnulose <-> ADP + L-Rhamnulose 1-phosphate in the cytosol. ATP:L-rhamnulose 1-phosphotransferase (EC 2.7.1.5), no gene assigned.
- H+ + D-Mannose + Protein N-pros-phosphohistidine -> D-mannose-6-phosphate + Protein histidine in the cytosol. Protein-N(pai)-phosphohistidine:sugar N(pai)-phosphotransferase (EC 2.7.1.69), no gene assigned.
- D-mannose-6-phosphate <-> D-Mannose1-phosphate in the cytosol. D-Mannose 6-phosphate 1,6-phosphomutase (EC 5.4.2.8), no gene assigned.
- GTP + D-Mannose1-phosphate <-> PPi + GDP-mannose in the cytosol. GTP:alpha-D-mannose-1-phosphate guanylyltransferase (EC 2.7.7.13), no gene assigned.
- GDP-mannose -> H2O + GDP-4-dehydro-D-rhamnose in the cytosol. GDPmannose 4,6-hydro-lyase (EC 4.2.1.47), no gene assigned.
- NADH + H+ + GDP-4-dehydro-D-rhamnose -> NAD + GDP-D-rhamnose in the cytosol. GDP-6-deoxy-D-mannose:NAD+ 4-oxidoreductase (EC 1.1.1.187, 1.1.1.281), no gene assigned.
- NADP + GDP-D-rhamnose <-> NADPH + H+ + GDP-4-dehydro-D-rhamnose in the cytosol. GDP-6-deoxy-D-mannose:NADP+ 4-oxidoreductase (EC 1.1.1.187, 1.1.1.281), no gene assigned.
- NADPH + H+ + GDP-4-dehydro-D-rhamnose -> NADP + GDP-L-fucose in the cytosol. GDP-L-fucose:NADP+ 4-oxidoreductase (3,5-epimerizing) (EC 1.1.1.271), no gene assigned.
- H+ + D-Fructose + Protein N-pros-phosphohistidine -> D-fructose-1-phosphate + Protein histidine in the cytosol. Protein-N(pai)-phosphohistidine:sugar N(pai)-phosphotransferase (EC 2.7.1.69), no gene assigned.
- ATP + D-fructose-1-phosphate -> ADP + D-fructose-1,6-bisphosphate in the cytosol. ATP:D-fructose-1-phosphate 6-phosphotransferase (EC 2.7.1.56), no gene assigned.
- D-fructose-1-phosphate -> Glycerone-phosphate + D-Glyceraldehyde in the cytosol. D-Fructose 1-phosphate D-glyceraldehyde-3-phosphate-lyase (EC 4.1.2.13), no gene assigned.

Subsystem: Fructose and mannose metabolism